1261058.4 (emmamglass/bacterialvaginosis_interactions): Folate biosynthesis
Organism: Gardnerella vaginalis JCP7276
9 reactions and 5 genes.
The model file names no subsystems; reactions are grouped by the subsystem or pathway that their identifiers have in BiGG, VMH, KEGG or MetaCyc, so a group may be only a fragment of its pathway.
Gene identifiers with a prefix, such as fmo:C4N19_01830, appear to be sequence matches in KEGG and can belong to other species.

1. Gtp 8,9-Hydrolase, EC 3.5.4.16
   H2O + GTP -> Formamidopyrimidine nucleoside triphosphate + H+  (cytosol)
   Genes: fmo:C4N19_01830

2. Formamidopyrimidine Nucleoside Triphosphate Amidohydrolase, EC 3.5.4.16
   H2O + Formamidopyrimidine nucleoside triphosphate <-> Formate + 2,5-Diaminopyrimidine nucleoside triphosphate + H+  (cytosol)
   Genes: fmo:C4N19_01830

3. 2,5-Diaminopyrimidine Nucleoside Triphosphate Mutase, EC 3.5.4.16
   2,5-Diaminopyrimidine nucleoside triphosphate <-> 2,5-Diamino-6-(5'-triphosphoryl-3',4'-trihydroxy-2'-oxopentyl)- amino-4-oxopyrimidine  (cytosol)
   Genes: fmo:C4N19_01830

4. 2-Amino-4-Hydroxy-6-(Erythro-1,2,3-Trihydroxypropyl) Dihydropteridine Triphosphate Hydrolase, EC 3.5.4.16
   2,5-Diamino-6-(5'-triphosphoryl-3',4'-trihydroxy-2'-oxopentyl)- amino-4-oxopyrimidine -> 7,8-Dihydroneopterin 3'-triphosphate + H2O  (cytosol)
   Genes: fmo:C4N19_01830

5. Aminodeoxychorismate Synthase, EC 2.6.1.85
   Chorismate + L-Glutamine <-> ADC + L-Glutamate  (cytosol)
   Genes: rha:RHA1_ro06665 or hco:LOKO_02855

6. 7,8-dihydrofolate synthetase, EC 6.3.2.12, 6.3.2.17
   Dihydropteroate + ATP + L-Glutamate -> ADP + Phosphate + H+ + Dihydrofolate  (cytosol)
   Genes: gvg:HMPREF0421_21186

7. Dihydroneopterin Aldolase, EC 4.1.2.25
   Dihydroneopterin <-> Glycolaldehyde + 6-hydroxymethyl dihydropterin  (cytosol)
   Genes: gvh:HMPREF9231_1112

8. 2-amino-4-hydroxy-6-hydroxymethyldihydropteridine diphosphokinase, EC 2.7.6.3
   6-hydroxymethyl dihydropterin + ATP <-> 2-Amino-4-hydroxy-6-hydroxymethyl-7-8-dihydropteridinediphosphate + AMP + 2 H+  (cytosol)
   Genes: gvh:HMPREF9231_1112

9. 2-Amino-4-Hydroxy-6-Hydroxymethyl-7,8-Dihydropteridine:4-Aminobenzoate 2-Amino-4-Hydroxydihydropteridine-6-Methenyltransferase, EC 2.5.1.15
   6-hydroxymethyl dihydropterin + ABEE <-> H2O + Dihydropteroate  (cytosol)